Path2Models BMID000000142579: Aminoacyl-tRNA biosynthesis
Organism: Taylorella asinigenitalis 14/45
23 reactions and 25 genes.
The model assigns no subsystems; reactions are grouped by the KEGG pathway of their KEGG reaction, so a group may be only a fragment of its pathway. Arrows are two-way because the pipeline did not curate directions.

reaction | equation | compartment | EC | gene rule | PMID
MNXR55425_i: 10-Formyltetrahydrofolate:L-methionyl-tRNA N-formyltransferase | (6S)-5,6,7,8-tetrahydrofolate + N-formylmethionyl-tRNA(fMet) <-> 10-formyltetrahydrofolate(2-) + Met-tRNA(Met) | intracellular | 2.1.2.9 | KUM_1270 | -
MNXR48613_i: L-Methionine:tRNAMet ligase (AMP-forming) | H(+) + diphosphate(3-) + AMP + Met-tRNA(Met) <-> ATP + L-methionine zwitterion + tRNA(Met) | intracellular | 6.1.1.10 | KUM_1297 | -
MNXR55176_i: L-Cysteine:tRNA(Cys) ligase (AMP-forming) | H(+) + ATP + L-cysteine zwitterion + tRNA(Cys) <-> diphosphate(3-) + AMP + L-cysteinyl-tRNA(Cys) | intracellular | 6.1.1.16 | KUM_0379 | -
MNXR48752_i: L-glutamate:tRNA(Glu) ligase (AMP-forming) | ATP + L-glutamate + tRNA(Glu) <-> diphosphate(3-) + AMP + L-glutamyl-tRNA(Glu) | intracellular | 6.1.1.17, 6.1.1.24 | KUM_1012 | -
MNXR59559_i: Glu-tRNA(Gln):L-glutamine amido-ligase(ADP-forming) | H2O + ATP + L-glutamine zwitterion + L-glutamyl-tRNA(Glu) <-> 2 H(+) + ADP + L-glutamate + Gln-tRNA(Gln) + phosphate | intracellular | 6.3.5.7 | KUM_0745 or KUM_0746 or KUM_0747 | -
MNXR35885_i: L-Glutamine:tRNA(Gln) ligase (AMP-forming) | H(+) + diphosphate(3-) + AMP + Gln-tRNA(Gln) <-> ATP + L-glutamine zwitterion + tRNA(Gln) | intracellular | 6.1.1.18 | KUM_0596 | -
MNXR36000_i: Asp-tRNA(Asn):L-glutamine amido-ligase (ADP-forming) | H2O + ATP + L-glutamine zwitterion + L-aspartyl-tRNA(Asn) <-> 2 H(+) + ADP + L-glutamate + Asn-tRNA(Asn) + phosphate | intracellular | 6.3.5.6 | KUM_0745 or KUM_0746 or KUM_0747 | -
MNXR48610_i: L-Isoleucine:tRNA(Ile) ligase (AMP-forming) | H(+) + diphosphate(3-) + AMP + L-isoleucyl-tRNA(Ile) <-> L-isoleucine zwitterion + ATP + tRNA(Ile) | intracellular | 6.1.1.5 | KUM_0270 | -
MNXR48609_i: L-Histidine:tRNA(His) ligase (AMP-forming) | H(+) + diphosphate(3-) + AMP + L-histidyl-tRNA(His) <-> L-histidine zwitterion + ATP + tRNA(His) | intracellular | 6.1.1.21 | KUM_0797 | -
MNXR48614_i: L-Phenylalanine:tRNA(Ala) ligase (AMP-forming) | H(+) + diphosphate(3-) + AMP + L-phenylalanyl-tRNA(Phe) <-> ATP + tRNA(Phe) + L-phenylalanine | intracellular | 6.1.1.20 | KUM_0851 or KUM_0852 | -
MNXR48603_i: L-Arginine:tRNA(Arg) ligase (AMP-forming) | 2 H(+) + diphosphate(3-) + AMP + Arg-tRNA(Arg) <-> ATP + L-argininium(1+) + tRNA(Arg) | intracellular | 6.1.1.19 | KUM_0927 | -
MNXR48608_i: glycine:tRNA(Gly) ligase (AMP-forming) | H(+) + diphosphate(3-) + AMP + glycyl-tRNA(Gly) <-> glycine + ATP + tRNA(Gly) | intracellular | 6.1.1.14 | KUM_0608 or KUM_0609 | -
MNXR55086_i: L-Aspartate:tRNA(Asp) ligase (AMP-forming) | ATP + L-aspartate(1-) + tRNA(Asp) <-> diphosphate(3-) + AMP + L-aspartyl-tRNA(Asn) | intracellular | 6.1.1.12, 6.1.1.23 | KUM_0953 | -
MNXR48615_i: L-Serine:tRNA(Ser) ligase (AMP-forming) | H(+) + diphosphate(3-) + AMP + L-seryl-tRNA(Ser) <-> ATP + L-serine + tRNA(Ser) | intracellular | 6.1.1.11 | KUM_0351 | -
MNXR60695_i: L-serine:tRNASec ligase (AMP-forming) | H(+) + ATP + L-serine + tRNA(Sec) <-> diphosphate(3-) + AMP + L-seryl-tRNA(Sec) | intracellular | 6.1.1.11 | KUM_0351 | -
MNXR50045_i: L-Valine:tRNAVal ligase (AMP-forming) | H(+) + diphosphate(3-) + AMP + L-valyl-tRNA(Val) <-> L-valine zwitterion + ATP + tRNA(Val) | intracellular | 6.1.1.9 | KUM_0802 | -
MNXR39686_i: L-Alanine:tRNA(Ala) ligase (AMP-forming) | H(+) + diphosphate(3-) + AMP + Ala-tRNA(Ala) <-> ATP + L-alanine zwitterion + tRNA(Ala) | intracellular | 6.1.1.7 | KUM_0884 | -
MNXR55679_i: L-Lysine:tRNALys ligase (AMP-forming) | H(+) + ATP + L-lysinium(1+) + MNXM95609 <-> diphosphate(3-) + AMP + L-lysyl-tRNA(Lys) | intracellular | 6.1.1.6 | KUM_0867 | -
MNXR48611_i: L-Leucine:tRNA(Leu) ligase (AMP-forming) | H(+) + diphosphate(3-) + AMP + Leu-tRNA(Leu) <-> L-leucine zwitterion + ATP + tRNA(Leu) | intracellular | 6.1.1.4 | KUM_0390 | -
MNXR48616_i: L-Threonine:tRNA(Thr) ligase (AMP-forming) | H(+) + diphosphate(3-) + AMP + L-threonyl-tRNA(Thr) <-> L-threonine zwitterion + ATP + tRNA(Thr) | intracellular | 6.1.1.3 | KUM_0312 | -
MNXR48617_i: L-Tryptophan -tRNA(Trp) ligase (AMP-forming) | H(+) + diphosphate(3-) + AMP + L-tryptophyl-tRNA(Trp) <-> ATP + tRNA(Trp) + L-tryptophan zwitterion | intracellular | 6.1.1.2 | KUM_0361 | -
MNXR39679_i: L-Tyrosine:tRNA(Tyr) ligase (AMP-forming) | H(+) + diphosphate(3-) + AMP + L-tyrosyl-tRNA(Tyr) <-> ATP + L-tyrosine zwitterion + tRNA(Tyr) | intracellular | 6.1.1.1 | KUM_1021 | -
MNXR39691_i: L-proline:tRNA(Pro) ligase (AMP-forming) | H(+) + diphosphate(3-) + AMP + L-prolyl-tRNA(Pro) <-> L-proline + ATP + tRNA(Pro) | intracellular | 6.1.1.15 | KUM_0237 | -

Genes: KUM_1270, KUM_1012, KUM_0270, KUM_0797, KUM_0851, KUM_0852, KUM_0927, KUM_0596, KUM_0379, KUM_0608, KUM_0609, KUM_0953, KUM_0351, KUM_1297, KUM_0802, KUM_0884, KUM_0867, KUM_0390, KUM_0312, KUM_0361, KUM_1021, KUM_0237, KUM_0745, KUM_0746, KUM_0747